UMP biosynthesis I in Stanieria cyanosphaera
Subsystem of Stanieria-Cyanosphaera (paromita98/RECONSTRUCTION-OF-GENOME-SCALE-METABOLIC-MODEL), a genome-scale metabolic model of Stanieria cyanosphaera. It holds 11 reactions and 5 genes.

reaction | equation | compartment | EC | gene rule | PMID
hydrogen-carbonate:L-glutamine amido-ligase (ADP-forming, carbamate-phosphorylating) | H2O + 2 ATP + L-Glutamine + H2CO3 -> Phosphate + 2 H+ + 2 ADP + L-Glutamate + Carbamoylphosphate | cytosol | 6.3.5.5, 2.7.2.9 | NC_019748_1_2553218_2556469 and NC_019748_1_364422_365519 | -
Carbamoyl-phosphate:L-aspartate carbamoyltransferase | Carbamoylphosphate + L-Aspartate <-> Phosphate + H+ + N-Carbamoyl-L-aspartate | cytosol | 2.1.3.2 | - | -
(S)-Dihydroorotate amidohydrolase | H2O + S-Dihydroorotate <-> H+ + N-Carbamoyl-L-aspartate | cytosol | 3.5.2.3 | NC_019748_1_4794944_4793925 | -
rxn07456 | NH3 + 2 ATP + H2CO3 -> Phosphate + 2 H+ + 2 ADP + Carbamoylphosphate | cytosol | 6.3.5.5, 2.7.2.9 | NC_019748_1_2553218_2556469 and NC_019748_1_364422_365519 | -
(S)-dihydroorotate:quinone oxidoreductase | S-Dihydroorotate + Ubiquinone-8 -> Orotate + Ubiquinol-8 | cytosol | 1.3.5.2 | NC_019748_1_1530365_1531327 | -
Orotidine-5'-phosphate:diphosphate phospho-alpha-D-ribosyl-transferase | PRPP + Orotate -> PPi + H+ + Orotidylic acid | cytosol | 2.4.2.10 | - | -
orotidine-5'-phosphate carboxy-lyase (UMP-forming) | H+ + Orotidylic acid -> CO2 + UMP | cytosol | 4.1.1.23 | NC_019748_1_3887935_3888612 | -
5-fluorouridine monophosphate:diphosphate phospho-alpha-D-ribosyl-transferase | PRPP + 5-FU -> PPi + 5-Fluorouridine monophosphate | cytosol | 2.4.2.10 | - | -
dihydroorotate dehydrogenase | S-Dihydroorotate + Menaquinone 7 -> Orotate + mql7 | cytosol | 1.3.5.2 | NC_019748_1_1530365_1531327 | -
dihydroorotate dehydrogenase | S-Dihydroorotate + methylmenaquinone 7 -> Orotate + methymenaquinol 7 | cytosol | 1.3.5.2 | NC_019748_1_1530365_1531327 | -
(S)-dihydroorotate:quinone oxidoreductase | S-Dihydroorotate + Chinone -> Orotate + Quinol | cytosol | 1.3.5.2 | NC_019748_1_1530365_1531327 | -

Genes: NC_019748_1_2553218_2556469, NC_019748_1_364422_365519, NC_019748_1_3887935_3888612, NC_019748_1_4794944_4793925, NC_019748_1_1530365_1531327